# Cardiolipin Biosynthesis CL(8:0/12:0/25:0/a-25:0) (SMP0227227)

Organism: Homo sapiens
Category: Metabolite Pathway / Metabolic

## Description
Cardiolipin (CL) is an important component of the inner mitochondrial membrane where it constitutes about 20% of the total lipid composition. It is essential for the optimal function of numerous enzymes that are involved in mitochondrial energy metabolism (Wikipedia). Cardiolipin biosynthesis occurs mainly in the mitochondria, but there also exists an alternative synthesis route for CDP-diacylglycerol that takes place in the endoplasmic reticulum. This second route may supplement this pathway. All membrane-localized enzymes are coloured dark green in the image. First, dihydroxyacetone phosphate (or glycerone phosphate) from glycolysis is used by the cytosolic enzyme glycerol-3-phosphate dehydrogenase [NAD(+)] to synthesize sn-glycerol 3-phosphate. Second, the mitochondrial outer membrane enzyme glycerol-3-phosphate acyltransferase esterifies an acyl-group to the sn-1 position of sn-glycerol 3-phosphate to form 1-acyl-sn-glycerol 3-phosphate (lysophosphatidic acid or LPA). Third, the enzyme 1-acyl-sn-glycerol-3-phosphate acyltransferase converts LPA into phosphatidic acid (PA or 1,2-diacyl-sn-glycerol 3-phosphate) by esterifying an acyl-group to the sn-2 position of the glycerol backbone. PA is then transferred to the inner mitochondrial membrane to continue cardiolipin synthesis. Fourth, magnesium-dependent phosphatidate cytidylyltransferase catalyzes the conversion of PA into CDP-diacylglycerol. Fifth, CDP-diacylglycerol--glycerol-3-phosphate 3-phosphatidyltransferase synthesizes phosphatidylglycerophosphate (PGP). Sixth, phosphatidylglycerophosphatase and protein-tyrosine phosphatase dephosphorylates PGP to form phosphatidylglycerol (PG). Last, cardiolipin synthase catalyzes the synthesis of cardiolipin by transferring a phosphatidyl group from a second CDP-diacylglycerol to PG. It requires a divalent metal cation cofactor.

## References
PMID 16678169, PMID 21173190, PMID 22409430, PMID 18238778, PMID 16460752, PMID 24549054, PMID 7772607, PMID 14702039, PMID 17974005